One subsystem of 1263051.0 (lanl/friendlyNets), a genome-scale metabolic model of Bacteroides pectinophilus CAG:437: 12 reactions and 7 genes.
The model file names no subsystems; reactions are grouped by the subsystem or pathway that their identifiers have in BiGG, VMH, KEGG or MetaCyc, so a group may be only a fragment of its pathway.

1. L-Tyrosine:2-oxoglutarate aminotransferase, EC 2.6.1.1, 2.6.1.5, 2.6.1.57
   2-Oxoglutarate + L-Tyrosine <=> L-Glutamate + p-hydroxyphenylpyruvate  (cytosol)
   Genes: CDD55424.1 or CDD55424.1 or CDD55498.1 or CDD57995.1 or CDD56603.1 or CDD56330.1 or CDD55424.1 or CDD56538.1 or CDD55425.1

2. chorismate pyruvate-lyase (4-hydroxybenzoate-forming), EC 4.1.3.40
   Chorismate => 4-Hydroxybenzoate + Pyruvate  (cytosol)

3. all-trans-octaprenyl-diphosphate:4-hydroxybenzoate 3-octaprenyltransferase, EC 2.5.1.-, 2.5.1.39
   4-Hydroxybenzoate + Farnesylfarnesylgeraniol => 3-Octaprenyl-4-hydroxybenzoate + PPi + H+  (cytosol)

4. Chorismate hydroxymutase, EC 5.4.4.2, 5.4.99.6
   Chorismate => Isochorismate  (cytosol)

5. 2-succinyl-5-enolpyruvyl-6-hydroxy-3-cyclohexene-1-carboxylate synthase, EC 2.2.1.9
   Isochorismate + 2-Oxoglutarate + H+ => CO2 + 2-Succinyl-5-enolpyruvyl-6-hydroxy-3-cyclohexene-1-carboxylate  (cytosol)

6. 2-succinyl-6-hydroxy-2,4-cyclohexadiene-1-carboxylate synthase, EC 4.2.99.20
   2-Succinyl-5-enolpyruvyl-6-hydroxy-3-cyclohexene-1-carboxylate => SHCHC + Pyruvate  (cytosol)

7. (1R,6R)-6-hydroxy-2-succinylcyclohexa-2,4-diene-1-carboxylate hydrolyase (2-succinylbenzoate-forming), EC 4.2.1.113
   SHCHC => H2O + Succinylbenzoate  (cytosol)

8. O-Succinylbenzoate:CoA ligase (AMP-forming), EC 6.2.1.26
   Succinylbenzoate + ATP + CoA => PPi + AMP + H+ + Succinylbenzoyl-CoA  (cytosol)

9. rxn03396, EC 1.14.13.-
   2-Octaprenyl-6-methoxyphenol + NADPH + O2 => H2O + NADP + H+ + 2-Octaprenyl-6-methoxy-1,4-benzoquinone  (cytosol)

10. rxn03397_c0, EC 2.1.1.201
   2-Octaprenyl-6-methoxy-1,4-benzoquinone + S-Adenosyl-L-methionine => 2-Octaprenyl-3-methyl-6-methoxy-1,4-benzoquinone + S-Adenosyl-homocysteine + H+  (cytosol)

11. 2-Octaprenyl-3-methyl-6-methoxy-1,4-benzoquinone ,NADPH2:oxygen oxidoreductase, EC 1.14.13.-
   O2 + NADPH + H+ + 2-Octaprenyl-3-methyl-6-methoxy-1,4-benzoquinone => H2O + NADP + 2-Octaprenyl-3-methyl-5-hydroxy-6-methoxy-1,4-benzoquinone  (cytosol)

12. 3-demethylubiquinone-9 3-o-methyltransferase, EC 2.1.1.64
   2-Octaprenyl-3-methyl-5-hydroxy-6-methoxy-1,4-benzoquinone + S-Adenosyl-L-methionine => S-Adenosyl-homocysteine + H+ + Ubiquinone-8  (cytosol)

Subsystem: Ubiquinone and other terpenoid-quinone biosynthesis